Cardiolipin Biosynthesis CL(a-13:0/i-24:0/a-21:0/i-22:0) (SMP0048887, PW049795)

Organism: Homo sapiens
Category: Disease

Summary:
Cardiolipin (CL) is an important component of the inner mitochondrial membrane where it constitutes about 20% of the total lipid composition. It is essential for the optimal function of numerous enzymes that are involved in mitochondrial energy metabolism. (Wikipedia) Cardiolipin biosynthesis occurs mainly in the mitochondria, but there also exists an alternative synthesis route for CDP-diacylglycerol that takes place in the endoplasmic reticulum. This second route may supplement this pathway. All membrane-localized enzymes are coloured dark green in the image. First, dihydroxyacetone phosphate (or glycerone phosphate) from glycolysis is used by the cytosolic enzyme glycerol-3-phosphate dehydrogenase [NAD(+)] to synthesize sn-glycerol 3-phosphate. Second, the mitochondrial outer membrane enzyme glycerol-3-phosphate acyltransferase esterifies an acyl-group to the sn-1 position of sn-glycerol 3-phosphate to form 1-acyl-sn-glycerol 3-phosphate (lysophosphatidic acid or LPA). Third, the enzyme 1-acyl-sn-glycerol-3-phosphate acyltransferase converts LPA into phosphatidic acid (PA or 1,2-diacyl-sn-glycerol 3-phosphate) by esterifying an acyl-group to the sn-2 position of the glycerol backbone. PA is then transferred to the inner mitochondrial membrane to continue cardiolipin synthesis. Fourth, magnesium-dependent phosphatidate cytidylyltransferase catalyzes the conversion of PA into CDP-diacylglycerol. Fifth, CDP-diacylglycerol--glycerol-3-phosphate 3-phosphatidyltransferase synthesizes phosphatidylglycerophosphate (PGP). Sixth, phosphatidylglycerophosphatase and protein-tyrosine phosphatase dephosphorylates PGP to form phosphatidylglycerol (PG). Last, cardiolipin synthase catalyzes the synthesis of cardiolipin by transferring a phosphatidyl group from a second CDP-diacylglycerol to PG. It requires a divalent metal cation cofactor. Newly synthesized cardiolipins undergo remodeling, a process carried out by the enzyme tafazzin. A mutated tafazzin gene disrupts this post-synthetic remodeling and causes Barth syndrome (BTHS), an X-linked human disease (PMID: 16973164). BTHS patients seem to lack acyl specificity and consequently, many potential cardiolipin species can exist (PMID: 16226238).

Proteins:
Phosphatidate cytidylyltransferase 2 (CDS2, O95674); Cardiolipin synthase (CRLS1, Q9UJA2); CDP-diacylglycerol--glycerol-3-phosphate 3-phosphatidyltransferase, mitochondrial (PGS1, Q32NB8); Glycerol-3-phosphate acyltransferase 1, mitochondrial (GPAM, Q9HCL2); Glycerol-3-phosphate dehydrogenase [NAD(+)], cytoplasmic (GPD1, P21695); Phosphatidylglycerophosphatase and protein-tyrosine phosphatase 1 (PTPMT1, Q8WUK0); 1-acyl-sn-glycerol-3-phosphate acyltransferase epsilon (AGPAT5, Q9NUQ2)

Metabolites:
Anteisotridecanoyl-CoA; CDP-DG(a-13:0/i-24:0); CDP-DG(a-21:0/i-22:0); CL(a-13:0/i-24:0/a-21:0/i-22:0); Coenzyme A; Cytidine monophosphate; Cytidine triphosphate; Dihydroxyacetone phosphate; Glycerol 3-phosphate; Hydrogen Ion; Isotetracosanoyl-CoA; LPA(a-13:0/0:0); NAD; NADH; PA(a-13:0/i-24:0); PG(a-13:0/i-24:0); PGP(a-13:0/i-24:0); Phosphate; Pyrophosphate; Water

Steps:
1. NADH + Dihydroxyacetone phosphate + Hydrogen Ion => NAD + Glycerol 3-phosphate; enzyme: Glycerol-3-phosphate dehydrogenase [NAD(+)], cytoplasmic (GPD1)
2. Anteisotridecanoyl-CoA + Glycerol 3-phosphate => Coenzyme A + LPA(a-13:0/0:0); enzyme: Glycerol-3-phosphate acyltransferase 1, mitochondrial (GPAM)
3. Isotetracosanoyl-CoA + LPA(a-13:0/0:0) => Coenzyme A + PA(a-13:0/i-24:0); enzyme: 1-acyl-sn-glycerol-3-phosphate acyltransferase epsilon (AGPAT5)
4. PA(a-13:0/i-24:0) + Cytidine triphosphate => CDP-DG(a-13:0/i-24:0) + Pyrophosphate; enzyme: Phosphatidate cytidylyltransferase 2 (CDS2); EC 2.7.7.41
5. CDP-DG(a-13:0/i-24:0) + Glycerol 3-phosphate => Cytidine monophosphate + PGP(a-13:0/i-24:0); enzyme: CDP-diacylglycerol--glycerol-3-phosphate 3-phosphatidyltransferase, mitochondrial (PGS1); EC 2.7.8.5
6. Water + PGP(a-13:0/i-24:0) => PG(a-13:0/i-24:0) + Phosphate; enzyme: Phosphatidylglycerophosphatase and protein-tyrosine phosphatase 1 (PTPMT1)
7. CDP-DG(a-21:0/i-22:0) + PG(a-13:0/i-24:0) => Cytidine monophosphate + CL(a-13:0/i-24:0/a-21:0/i-22:0); enzyme: Cardiolipin synthase (CRLS1)

Linked pathways:
Glycolysis via Dihydroxyacetone phosphate

References:
PMID 16678169, PMID 21173190, PMID 22409430, PMID 18238778, PMID 16460752, PMID 24549054, PMID 7772607, PMID 14702039, PMID 17974005